filtered-Reactions.tbl (DriesClose/Validation-PaRMMoSaHN): IMPSYN-HIGH-HCO3
Organism: an organism or community that the file does not name
6 reactions and 3 genes.

1. N6-(1,2-dicarboxyethyl)AMP AMP-lyase (fumarate-forming), EC 4.3.2.2
   Adenylosuccinate <-> AMP + Fumarate  (cytosol)

2. 1-(5'-Phosphoribosyl)-5-amino-4-(N-succinocarboxamide)-imidazole AMP-lyase, EC 4.3.2.2
   SAICAR <-> H+ + Fumarate + AICAR  (cytosol)

3. 10-Formyltetrahydrofolate:5'-phosphoribosyl-5-amino-4-imidazolecarboxamide formyltransferase, EC 2.1.2.3
   10-Formyltetrahydrofolate + AICAR <-> Tetrahydrofolate + FAICAR  (cytosol)
   Genes: HFBJIN_05740

4. IMP 1,2-hydrolase (decyclizing), EC 3.5.4.10
   H2O + IMP <-> FAICAR  (cytosol)
   Genes: HFBJIN_05740

5. NCAIR synthetase and NCAIR mutase
   ATP + H2CO3 + AIR -> Phosphate + H+ + ADP + 5'-Phosphoribosyl-4-carboxy-5-aminoimidazole  (cytosol)
   Genes: HFBJIN_03070

6. 1-(5-Phosphoribosyl)-5-amino-4-carboxyimidazole:L-aspartate ligase (ADP-forming), EC 6.3.2.6
   ATP + L-Aspartate + 5'-Phosphoribosyl-4-carboxy-5-aminoimidazole -> Phosphate + H+ + ADP + SAICAR  (cytosol)
   Genes: HFBJIN_05720